Terpenoid backbone biosynthesis in Homo sapiens
Subsystem of model (SysBioChalmers/EnzymeConstrained_humanModels), a genome-scale metabolic model of Homo sapiens. It holds 16 reactions and 14 genes.

reaction | equation | compartment | EC | gene rule | PMID
HMR_1573 | acetoacetyl-CoA + acetyl-CoA + H2O -> CoA + H+ + HMG-CoA | mitochondria | 2.3.3.10 | HMGCS1 or HMGCS2 | 11479731, 11087424, 11108725, 1358203, 7893153
HMR_6901 | farnesyl-PP + 7 isopentenyl-pPP -> all-trans-decaprenyl-diphosphate + 7 PPi | cytosol | 2.5.1.91 | PDSS1 or PDSS2 | -
HMR_6903 | 4-hydroxybenzoate + all-trans-decaprenyl-diphosphate -> 3-decaprenyl-4-hydroxybenzoate + PPi | mitochondria | 2.5.1.39 | COQ2 | -
HMR_6904 | 3-decaprenyl-4-hydroxybenzoate + H+ + NADPH + O2 -> 3,4-dihydroxy-5-all-trans-decaprenylbenzoate + H2O + NADP+ | mitochondria | 1.14.13.- | COQ6 | -
HMR_6905 | 3,4-dihydroxy-5-all-trans-decaprenylbenzoate + SAM -> 3-methoxy-4-hydroxy-5-all-trans-decaprenylbenzoate + H+ + SAH | mitochondria | 2.1.1.114 | COQ3 | -
HMR_6906 | 3-methoxy-4-hydroxy-5-all-trans-decaprenylbenzoate + H+ -> 2-methoxy-6-(all-trans-decaprenyl)phenol + CO2 | mitochondria | 4.1.1.- | - | -
HMR 6907 | 2-methoxy-6-(all-trans-decaprenyl)phenol + 3 H+ + NADPH + O2 -> 2-methoxy-6-all trans-decaprenyl-2-methoxy-1,4-benzoquinol + H2O + NADP+ | mitochondria | 1.14.13.- | COQ6 | -
2-Methoxy-6-Polyprenyl-1, 4-Benzoquinol Methylase | 2-methoxy-6-all trans-decaprenyl-2-methoxy-1,4-benzoquinol + SAM -> 6-methoxy-3-methyl-2-all-trans-decaprenyl-1,4-benzoquinol + H+ + SAH | mitochondria | 2.1.1.201 | COQ5 | -
HMR 6909 | 6-methoxy-3-methyl-2-all-trans-decaprenyl-1,4-benzoquinol + H+ + NADPH + O2 -> 3-demethylubiquinol-10 + H2O + NADP+ | mitochondria | 1.14.-.- | COQ7 | -
3-Demethylubiquinol 3-O-Methyltransferase | 3-demethylubiquinol-10 + SAM -> 2 H+ + SAH + ubiquinol | mitochondria | 2.1.1.64 | COQ3 | -
HMR_7165 | cysteine -> [protein]-L-cysteine + H2O | cytosol | - | - | -
HMR_7166 | [protein]-L-cysteine + farnesyl-PP -> PPi + S-farnesyl-protein | cytosol | 2.5.1.58 | FNTA or FNTB | -
HMR_7167 | H2O + S-farnesyl-protein -> [protein C terminal]-S-farnesyl-L-cysteine | cytosol | 3.4.22.- | ZMPSTE24 | -
HMR_7168 | [protein C terminal]-S-farnesyl-L-cysteine + SAM -> [protein C terminal]-S-farnesyl-L-cysteine-methyl ester + H+ + SAH | cytosol | 2.1.1.100 | ICMT | -
HMR_7169 | [protein C terminal]-S-farnesyl-L-cysteine-methyl ester + H2O -> farnesylcysteine | cytosol | - | - | -
HMR_7170 | farnesylcysteine + H2O + O2 -> 2-trans,6-trans-farnesal + cysteine + H2O2 | cytosol | 1.8.3.5, 1.8.3.6 | PCYOX1 | -